Latilactobacillus_curvatus_ELA204023__testmultiplegenomes.RAST.fbamodel (TheMEMOLab/SalmonMicrobialGenomeAtlas_SMGA): Streptomycin biosynthesis
Organism: Latilactobacillus curvatus
6 reactions and 13 genes.
The model file names no subsystems; reactions are grouped by the subsystem or pathway that their identifiers have in BiGG, VMH, KEGG or MetaCyc, so a group may be only a fragment of its pathway.

1. ATP:D-glucose 6-phosphotransferase, EC 2.7.1.1, 2.7.1.2
   ATP + D-Glucose <-> ADP + H+ + D-glucose-6-phosphate  (cytosol_0)
   Genes: Latilactobacillus_curvatus_ELA204023__testmultiplegenomes.RAST.CDS.1322

2. dTTP:alpha-D-glucose-1-phosphate thymidylyltransferase, EC 2.7.7.24
   Glucose-1-phosphate + TTP -> PPi + dTDPglucose  (cytosol_0)
   Genes: Latilactobacillus_curvatus_ELA204023__testmultiplegenomes.RAST.CDS.19

3. dTDPglucose 4,6-hydro-lyase, EC 4.2.1.46
   dTDPglucose -> H2O + dTDP-4-oxo-6-deoxy-D-glucose  (cytosol_0)
   Genes: Latilactobacillus_curvatus_ELA204023__testmultiplegenomes.RAST.CDS.584 or Latilactobacillus_curvatus_ELA204023__testmultiplegenomes.RAST.CDS.1282 or Latilactobacillus_curvatus_ELA204023__testmultiplegenomes.RAST.CDS.187 or Latilactobacillus_curvatus_ELA204023__testmultiplegenomes.RAST.CDS.26 or Latilactobacillus_curvatus_ELA204023__testmultiplegenomes.RAST.CDS.24

4. dTDP-4-dehydro-6-deoxy-D-glucose 3,5-epimerase, EC 5.1.3.13
   dTDP-4-oxo-6-deoxy-D-glucose <-> dTDP-4-oxo-L-rhamnose  (cytosol_0)
   Genes: Latilactobacillus_curvatus_ELA204023__testmultiplegenomes.RAST.CDS.18 or Latilactobacillus_curvatus_ELA204023__testmultiplegenomes.RAST.CDS.23 or Latilactobacillus_curvatus_ELA204023__testmultiplegenomes.RAST.CDS.25

5. dTDP-6-deoxy-L-mannose:NADP+ 4-oxidoreductase, EC 1.1.1.133
   NADP + dTDP-rhamnose <-> NADPH + H+ + dTDP-4-oxo-L-rhamnose  (cytosol_0)
   Genes: Latilactobacillus_curvatus_ELA204023__testmultiplegenomes.RAST.CDS.1279 or Latilactobacillus_curvatus_ELA204023__testmultiplegenomes.RAST.CDS.181

6. 1D myo Inositol 3 phosphate phosphohydrolase, EC 3.1.3.25
   H2O + Inositol 3-phosphate -> Phosphate + L-Inositol  (cytosol_0)
   Genes: Latilactobacillus_curvatus_ELA204023__testmultiplegenomes.RAST.CDS.828

Genes: Latilactobacillus_curvatus_ELA204023__testmultiplegenomes.RAST.CDS.1322, Latilactobacillus_curvatus_ELA204023__testmultiplegenomes.RAST.CDS.18, Latilactobacillus_curvatus_ELA204023__testmultiplegenomes.RAST.CDS.23, Latilactobacillus_curvatus_ELA204023__testmultiplegenomes.RAST.CDS.25, Latilactobacillus_curvatus_ELA204023__testmultiplegenomes.RAST.CDS.584, Latilactobacillus_curvatus_ELA204023__testmultiplegenomes.RAST.CDS.1282, Latilactobacillus_curvatus_ELA204023__testmultiplegenomes.RAST.CDS.187, Latilactobacillus_curvatus_ELA204023__testmultiplegenomes.RAST.CDS.26, Latilactobacillus_curvatus_ELA204023__testmultiplegenomes.RAST.CDS.24, Latilactobacillus_curvatus_ELA204023__testmultiplegenomes.RAST.CDS.19, Latilactobacillus_curvatus_ELA204023__testmultiplegenomes.RAST.CDS.828, Latilactobacillus_curvatus_ELA204023__testmultiplegenomes.RAST.CDS.1279, Latilactobacillus_curvatus_ELA204023__testmultiplegenomes.RAST.CDS.181